Purine metabolism in Arabidopsis thaliana
Subsystem of ArabidopsisCoreModel (emilpaulitz/PCM), a genome-scale metabolic model of Arabidopsis thaliana. It holds 3 reactions and 17 genes.
The model file names no subsystems; reactions are grouped by the subsystem or pathway that their identifiers have in BiGG, VMH, KEGG or MetaCyc, so a group may be only a fragment of its pathway.

1. ATP synthase, EC 7.1.2.2
   Adenosine diphosphate [mitochondrion] + Orthophosphate [mitochondrion] + 3 H+ [intermembraneSpace] ⇌ 2 H+ [mitochondrion] + H2O [mitochondrion] + Adenosine triphosphate [mitochondrion]
   Genes: atp1 and (AT5G08670 or AT5G08690 or AT5G08680) and ATP3 and (ATP5 or AT5G47030) and AT1G51650 and (AT2G07741 or ATMG01170) and (atp4 or AT2G07707) and (ATMG01080 or AT2G07671) and ATPQ
   KEGG R00086

2. adenine phosphoribosyltransferase, EC 2.4.2.7
   Diphosphate + 1-(5''-Phosphoribosyl)-5-amino-4-imidazolecarboxamide ⇌ 5-Phosphoribosyl 1-pyrophosphate + C04051  (chloroplast)
   Genes: sll1430

3. nucleoside-diphosphate kinase (ATP IDP), EC 2.7.4.6
   Adenosine triphosphate + IDP ⇌ Adenosine diphosphate + ITP  (chloroplast)
   Genes: sll1852

Genes: atp1, AT5G08670, AT5G08690, AT5G08680, ATP3, ATP5, AT5G47030, AT1G51650, AT2G07741, ATMG01170, atp4, AT2G07707, ATMG01080, AT2G07671, ATPQ, sll1430, sll1852